2702.461 (emmamglass/bacterialvaginosis_interactions): Chloroalkane and chloroalkene degradation
Organism: Gardnerella vaginalis
3 reactions and 2 genes.
The model file names no subsystems; reactions are grouped by the subsystem or pathway that their identifiers have in BiGG, VMH, KEGG or MetaCyc, so a group may be only a fragment of its pathway.
The model names genes by KEGG entries, such as mdv:C5Q96_04625. These are probably homologs, not this organism's own genes.

1. Reduced Ferredoxin:Acetylene Oxidoreductase (Atp-Hydrolysing) (rxn06926_c), EC 1.18.6.1
   Ethyne + H2O + ATP + H+ + Reducedferredoxin <-> Ethylene + ADP + Phosphate + Oxidizedferredoxin  (cytosol)
   Genes: mdv:C5Q96_04625

2. cis-3-Chloro-2-propene-1-ol:NAD+ oxidoreductase (rxn14089_c), EC 1.1.1.1
   cis-3-Chloro-2-propene-1-ol + NAD <-> cis-3-Chloroallyl aldehyde + NADH + H+  (cytosol)
   Genes: gva:HMPREF0424_0254

3. rxn04782 (rxn04782_c), EC 4.1.1.-
   H+ + 3-Oxopropanoate <-> CO2 + Acetaldehyde  (cytosol)